One subsystem of AGORA2 Streptococcus agalactiae GB00954, a genome-scale metabolic model of Streptococcus agalactiae GB00954, version 2.01: 4 reactions and 1 gene.

1. GD1b synthase
   CMP-N-acetyl-beta-neuraminate(2-) + ganglioside GM1 ⇌ CMP + GD1b + H+  (cytosol)
   Genes: SAG0368_RS0105595

2. GD2 synthase
   N-Acetyl-D-galactosaminyl-1,4-beta-N-acetylneuraminyl-2,3-alpha-D- galactosyl-1,4-beta-D-glucosylceramide + CMP-N-acetyl-beta-neuraminate(2-) ⇌ CMP + GD2 + H+  (cytosol)
   Genes: SAG0368_RS0105595

3. GQ1 synthase
   CMP-N-acetyl-beta-neuraminate(2-) + GT1a ⇌ CMP + GQ1 + H+  (cytosol)
   Genes: SAG0368_RS0105595

4. GT1b synthase
   CMP-N-acetyl-beta-neuraminate(2-) + N-acetylneuraminosyl-D-galactosyl-N-acetyl-D-galactosaminyl-(N-acetylneuraminosyl)-D-galactosyl-D-glucosylceramide dianion ⇌ CMP + GT1b + H+  (cytosol)
   Genes: SAG0368_RS0105595

Subsystem: O-glycan degradation